# Cardiolipin Biosynthesis CL(a-13:0/a-17:0/18:2(9Z,11Z)/i-19:0) (SMP0044302, PW045206)

Organism: Homo sapiens
Category: Disease

## Reactions
1. NADH + Dihydroxyacetone phosphate + Hydrogen Ion => NAD + Glycerol 3-phosphate; enzyme: Glycerol-3-phosphate dehydrogenase [NAD(+)], cytoplasmic (GPD1)
2. Anteisotridecanoyl-CoA + Glycerol 3-phosphate => Coenzyme A + LPA(a-13:0/0:0); enzyme: Glycerol-3-phosphate acyltransferase 1, mitochondrial (GPAM)
3. Anteisoheptadecanoyl-CoA + LPA(a-13:0/0:0) => Coenzyme A + PA(a-13:0/a-17:0); enzyme: 1-acyl-sn-glycerol-3-phosphate acyltransferase epsilon (AGPAT5)
4. Cytidine triphosphate + PA(a-13:0/a-17:0) => CDP-DG(a-13:0/a-17:0) + Pyrophosphate; enzyme: Phosphatidate cytidylyltransferase 2 (CDS2); EC 2.7.7.41
5. CDP-DG(a-13:0/a-17:0) + Glycerol 3-phosphate => Cytidine monophosphate + PGP(a-13:0/a-17:0); enzyme: CDP-diacylglycerol--glycerol-3-phosphate 3-phosphatidyltransferase, mitochondrial (PGS1); EC 2.7.8.5
6. Water + PGP(a-13:0/a-17:0) => PG(a-13:0/a-17:0) + Phosphate; enzyme: Phosphatidylglycerophosphatase and protein-tyrosine phosphatase 1 (PTPMT1)
7. PG(a-13:0/a-17:0) + CDP-DG(18:2(9Z,11Z)/i-19:0) => Cytidine monophosphate + CL(a-13:0/a-17:0/18:2(9Z,11Z)/i-19:0); enzyme: Cardiolipin synthase (CRLS1)

## Linked pathways
Glycolysis via Dihydroxyacetone phosphate

## Proteins
Phosphatidate cytidylyltransferase 2 (CDS2, O95674); Cardiolipin synthase (CRLS1, Q9UJA2); CDP-diacylglycerol--glycerol-3-phosphate 3-phosphatidyltransferase, mitochondrial (PGS1, Q32NB8); Glycerol-3-phosphate acyltransferase 1, mitochondrial (GPAM, Q9HCL2); Glycerol-3-phosphate dehydrogenase [NAD(+)], cytoplasmic (GPD1, P21695); Phosphatidylglycerophosphatase and protein-tyrosine phosphatase 1 (PTPMT1, Q8WUK0); 1-acyl-sn-glycerol-3-phosphate acyltransferase epsilon (AGPAT5, Q9NUQ2)

## Metabolites
Anteisoheptadecanoyl-CoA; Anteisotridecanoyl-CoA; CDP-DG(18:2(9Z,11Z)/i-19:0); CDP-DG(a-13:0/a-17:0); CL(a-13:0/a-17:0/18:2(9Z,11Z)/i-19:0); Coenzyme A; Cytidine monophosphate; Cytidine triphosphate; Dihydroxyacetone phosphate; Glycerol 3-phosphate; Hydrogen Ion; LPA(a-13:0/0:0); NAD; NADH; PA(a-13:0/a-17:0); PG(a-13:0/a-17:0); PGP(a-13:0/a-17:0); Phosphate; Pyrophosphate; Water

## Description
Cardiolipin (CL) is an important component of the inner mitochondrial membrane where it constitutes about 20% of the total lipid composition. It is essential for the optimal function of numerous enzymes that are involved in mitochondrial energy metabolism. (Wikipedia) Cardiolipin biosynthesis occurs mainly in the mitochondria, but there also exists an alternative synthesis route for CDP-diacylglycerol that takes place in the endoplasmic reticulum. This second route may supplement this pathway. All membrane-localized enzymes are coloured dark green in the image. First, dihydroxyacetone phosphate (or glycerone phosphate) from glycolysis is used by the cytosolic enzyme glycerol-3-phosphate dehydrogenase [NAD(+)] to synthesize sn-glycerol 3-phosphate. Second, the mitochondrial outer membrane enzyme glycerol-3-phosphate acyltransferase esterifies an acyl-group to the sn-1 position of sn-glycerol 3-phosphate to form 1-acyl-sn-glycerol 3-phosphate (lysophosphatidic acid or LPA). Third, the enzyme 1-acyl-sn-glycerol-3-phosphate acyltransferase converts LPA into phosphatidic acid (PA or 1,2-diacyl-sn-glycerol 3-phosphate) by esterifying an acyl-group to the sn-2 position of the glycerol backbone. PA is then transferred to the inner mitochondrial membrane to continue cardiolipin synthesis. Fourth, magnesium-dependent phosphatidate cytidylyltransferase catalyzes the conversion of PA into CDP-diacylglycerol. Fifth, CDP-diacylglycerol--glycerol-3-phosphate 3-phosphatidyltransferase synthesizes phosphatidylglycerophosphate (PGP). Sixth, phosphatidylglycerophosphatase and protein-tyrosine phosphatase dephosphorylates PGP to form phosphatidylglycerol (PG). Last, cardiolipin synthase catalyzes the synthesis of cardiolipin by transferring a phosphatidyl group from a second CDP-diacylglycerol to PG. It requires a divalent metal cation cofactor. Newly synthesized cardiolipins undergo remodeling, a process carried out by the enzyme tafazzin. A mutated tafazzin gene disrupts this post-synthetic remodeling and causes Barth syndrome (BTHS), an X-linked human disease (PMID: 16973164). BTHS patients seem to lack acyl specificity and consequently, many potential cardiolipin species can exist (PMID: 16226238).

## References
PMID 16678169, PMID 21173190, PMID 22409430, PMID 18238778, PMID 16460752, PMID 24549054, PMID 7772607, PMID 14702039, PMID 17974005